One subsystem of filtered-Reactions.tbl (DriesClose/Validation-PaRMMoSaHN), a genome-scale metabolic model of an organism or community that the file does not name: 3 reactions and 1 gene.

reaction | equation | compartment | EC | gene rule | PMID
S-Adenosyl-L-methionine:caffeoyl-CoA 3-O-methyltransferase | S-Adenosyl-L-methionine + Caffeoyl-CoA <-> H+ + S-Adenosyl-homocysteine + Feruloyl-CoA | cytosol | 2.1.1.104 | KDHFCO_09870 | -
S-adenosyl-L-methionine:caffeoyl-CoA 3-O-methyltransferase | S-Adenosyl-L-methionine + 5-Hydroxyferuloyl-CoA <-> 2 H+ + S-Adenosyl-homocysteine + Sinapoyl-CoA | cytosol | 2.1.1.104 | KDHFCO_09870 | -
Ferulate:CoA ligase (AMP-forming) | ATP + CoA + Ferulate -> PPi + H+ + AMP + Feruloyl-CoA | cytosol | 6.2.1.34 | - | -

Subsystem: coumarins biosynthesis (engineered)